Transport, periplasmatic in Escherichia coli KTE173 (part 4 of 5)
Subsystem of AGORA2 Escherichia coli KTE173, a genome-scale metabolic model of Escherichia coli KTE173, version 2.01. It holds 1140 reactions.

682. Ketoprofen (2-(3-Benzoylphenyl)Propionic Acid) diffusion extracellular to periplasm
   Ketoprofen (2-(3-Benzoylphenyl)Propionic Acid) [extracellular space] <-> Ketoprofen (2-(3-Benzoylphenyl)Propionic Acid) [periplasm]

683. potassium diffusion extracellular to periplasm
   potassium [extracellular space] <-> potassium [periplasm]

684. potassium transport via uniport reversible (facilitated diffusion), periplasmatic
   potassium [periplasm] <-> potassium [cytosol]

685. potassium proton antiporter irreversible, periplasmatic
   H+ [periplasm] + potassium [cytosol] -> H+ [cytosol] + potassium [periplasm]

686. Lactulose diffusion extracellular to periplasm
   Lactulose [extracellular space] <-> Lactulose [periplasm]

687. Lactulose transport via proton symport, periplasmatic
   H+ [periplasm] + Lactulose [periplasm] <-> H+ [cytosol] + Lactulose [cytosol]

688. D-lactate diffusion extracellular to periplasm
   D-lactate [extracellular space] <-> D-lactate [periplasm]

689. D-Lactate Transport via Proton Symport, periplasmatic
   H+ [periplasm] + D-lactate [periplasm] <-> H+ [cytosol] + D-lactate [cytosol]

690. L-lactate diffusion extracellular to periplasm
   L-lactate [extracellular space] <-> L-lactate [periplasm]

691. L-Lactate Reversible Transport via Proton Symport, periplasmatic
   H+ [periplasm] + L-lactate [periplasm] <-> H+ [cytosol] + L-lactate [cytosol]

692. Lactose diffusion extracellular to periplasm
   Lactose [extracellular space] <-> Lactose [periplasm]

693. lactose transport via ABC system (import), periplasmatic
   ATP [cytosol] + H2O [cytosol] + Lactose [periplasm] -> ADP [cytosol] + H+ [cytosol] + Lactose [cytosol] + phosphate [cytosol]

694. Lactose transport via proton symport, periplasmatic
   H+ [periplasm] + Lactose [periplasm] <-> H+ [cytosol] + Lactose [cytosol]

695. L-cysteate(1-) diffusion extracellular to periplasm
   L-cysteate(1-) [extracellular space] <-> L-cysteate(1-) [periplasm]

696. L-cysteate transport via ABC system, periplasmatic
   L-cysteate(1-) [periplasm] + ATP [cytosol] + H2O [cytosol] -> L-cysteate(1-) [cytosol] + ADP [cytosol] + H+ [cytosol] + phosphate [cytosol]

697. L-leucine diffusion extracellular to periplasm
   L-leucine [extracellular space] <-> L-leucine [periplasm]

698. L-leucine transport via ABC system, periplasmatic
   ATP [cytosol] + H2O [cytosol] + L-leucine [periplasm] -> ADP [cytosol] + H+ [cytosol] + L-leucine [cytosol] + phosphate [cytosol]

699. L-leucine reversible transport via proton symport, periplasmatic
   H+ [periplasm] + L-leucine [periplasm] <-> H+ [cytosol] + L-leucine [cytosol]

700. beta-glucuronidase reaction product export Losartan-E3174/ losartan-M6, periplasmatic
   Losartan-E3174/ losartan-M6 [cytosol] -> Losartan-E3174/ losartan-M6 [periplasm]

701. Losartan-E3174/ losartan-M6 diffusion extracellular to periplasm
   Losartan-E3174/ losartan-M6 [extracellular space] <-> Losartan-E3174/ losartan-M6 [periplasm]

702. Losartan-N1-glucuronide diffusion extracellular to periplasm
   Losartan-N1-glucuronide [extracellular space] <-> Losartan-N1-glucuronide [periplasm]

703. Glucuronate transport in via proton symport Losartan-N1-glucuronide, periplasmatic
   H+ [periplasm] + Losartan-N1-glucuronide [periplasm] -> H+ [cytosol] + Losartan-N1-glucuronide [cytosol]

704. Losartan-M4 (glucuronide derivative) diffusion extracellular to periplasm
   Losartan-M4 (glucuronide derivative) [extracellular space] <-> Losartan-M4 (glucuronide derivative) [periplasm]

705. Glucuronate transport in via proton symport Losartan-M4 (glucuronide derivative), periplasmatic
   H+ [periplasm] + Losartan-M4 (glucuronide derivative) [periplasm] -> H+ [cytosol] + Losartan-M4 (glucuronide derivative) [cytosol]

706. Losartan-N2-glucuronide / Losartan-M7 diffusion extracellular to periplasm
   Losartan-N2-glucuronide / Losartan-M7 [extracellular space] <-> Losartan-N2-glucuronide / Losartan-M7 [periplasm]

707. Glucuronate transport in via proton symport Losartan-N2-glucuronide / Losartan-M7, periplasmatic
   H+ [periplasm] + Losartan-N2-glucuronide / Losartan-M7 [periplasm] -> H+ [cytosol] + Losartan-N2-glucuronide / Losartan-M7 [cytosol]

708. beta-glucuronidase reaction product export Losartan, periplasmatic
   Losartan [cytosol] -> Losartan [periplasm]

709. Losartan diffusion extracellular to periplasm
   Losartan [extracellular space] <-> Losartan [periplasm]

710. Glycodeoxycholic Acid diffusion extracellular to periplasm
   Glycodeoxycholic Acid [extracellular space] <-> Glycodeoxycholic Acid [periplasm]

711. Maltohexaose diffusion extracellular to periplasm
   Maltohexaose [extracellular space] <-> Maltohexaose [periplasm]

712. maltohexaose transport via ABC system, periplasmatic
   ATP [cytosol] + H2O [cytosol] + Maltohexaose [periplasm] -> ADP [cytosol] + H+ [cytosol] + Maltohexaose [cytosol] + phosphate [cytosol]

713. maltotriose diffusion extracellular to periplasm
   maltotriose [extracellular space] <-> maltotriose [periplasm]

714. Maltotriose transport via ABC system, periplasmatic, EC 3.6.3
   ATP [cytosol] + H2O [cytosol] + maltotriose [periplasm] -> ADP [cytosol] + H+ [cytosol] + maltotriose [cytosol] + phosphate [cytosol]

715. Maltose diffusion extracellular to periplasm
   Maltose [extracellular space] <-> Maltose [periplasm]

716. maltose transport via ABC system, periplasmatic, EC 3.6.3.19
   ATP [cytosol] + H2O [cytosol] + Maltose [periplasm] -> ADP [cytosol] + H+ [cytosol] + Maltose [cytosol] + phosphate [cytosol]

717. maltose transport via PEP:Pyr PTS, periplasmatic
   Maltose [periplasm] + Phosphoenolpyruvate [cytosol] -> Maltose 6-phosphate [cytosol] + Pyruvate [cytosol]

718. (S)-malate(2-) diffusion extracellular to periplasm
   L-malate [extracellular space] <-> L-malate [periplasm]

719. Malate transport via proton symport (2 H), periplasmatic
   2 H+ [periplasm] + L-malate [periplasm] -> 2 H+ [cytosol] + L-malate [cytosol]

720. L-malate reversible transport via proton symport, periplasmatic
   H+ [periplasm] + L-malate [periplasm] <-> H+ [cytosol] + L-malate [cytosol]

721. D-Mannose 6-phosphate diffusion extracellular to periplasm
   D-Mannose 6-phosphate [extracellular space] <-> D-Mannose 6-phosphate [periplasm]

722. Mannose-6-phosphate transport via phosphate antiport, periplasmatic
   D-Mannose 6-phosphate [periplasm] + 2 phosphate [cytosol] -> D-Mannose 6-phosphate [cytosol] + 2 phosphate [periplasm]

723. mannotriose (beta-1,4) diffusion extracellular to periplasm
   mannotriose (beta-1,4) [extracellular space] <-> mannotriose (beta-1,4) [periplasm]

724. mannotriose transport via ABC transporter, periplasmatic
   ATP [cytosol] + H2O [cytosol] + mannotriose (beta-1,4) [periplasm] -> ADP [cytosol] + H+ [cytosol] + mannotriose (beta-1,4) [cytosol] + phosphate [cytosol]

725. D-Mannose diffusion extracellular to periplasm
   D-Mannose [extracellular space] <-> D-Mannose [periplasm]

726. mannose transport via ABC transporter, periplasmatic
   ATP [cytosol] + H2O [cytosol] + D-Mannose [periplasm] -> ADP [cytosol] + H+ [cytosol] + D-Mannose [cytosol] + phosphate [cytosol]

727. D-mannose transport via PEP:Pyr PTS, periplasmatic
   D-Mannose [periplasm] + Phosphoenolpyruvate [cytosol] -> D-Mannose 6-phosphate [cytosol] + Pyruvate [cytosol]

728. Midazolam-Glucuronide diffusion extracellular to periplasm
   Midazolam-Glucuronide [extracellular space] <-> Midazolam-Glucuronide [periplasm]

729. Glucuronate transport in via proton symport Midazolam-glucuronide, periplasmatic
   H+ [periplasm] + Midazolam-Glucuronide [periplasm] -> H+ [cytosol] + Midazolam-Glucuronide [cytosol]

730. Midazolam Glucuronide diffusion extracellular to periplasm
   Midazolam Glucuronide [extracellular space] <-> Midazolam Glucuronide [periplasm]

731. Glucuronate transport in via proton symport Midazolam Glucuronide, periplasmatic
   H+ [periplasm] + Midazolam Glucuronide [periplasm] -> H+ [cytosol] + Midazolam Glucuronide [cytosol]

732. beta-glucuronidase reaction product export Midazolam, periplasmatic
   Midazolam [cytosol] -> Midazolam [periplasm]

733. Midazolam diffusion extracellular to periplasm
   Midazolam [extracellular space] <-> Midazolam [periplasm]

734. methanol diffusion extracellular to periplasm
   methanol [extracellular space] <-> methanol [periplasm]

735. Methanol Diffusion, periplasmatic
   methanol [periplasm] <-> methanol [cytosol]

736. L-methionyl-L-alanine diffusion extracellular to periplasm
   L-methionyl-L-alanine [extracellular space] <-> L-methionyl-L-alanine [periplasm]

737. L-methionyl-L-alanine transport via ABC system, periplasmatic
   ATP [cytosol] + H2O [cytosol] + L-methionyl-L-alanine [periplasm] -> ADP [cytosol] + H+ [cytosol] + L-methionyl-L-alanine [cytosol] + phosphate [cytosol]

738. L-methionine-R-sulfoxide diffusion extracellular to periplasm
   L-methionine-R-sulfoxide [extracellular space] <-> L-methionine-R-sulfoxide [periplasm]

739. L-methionine R-oxide transport via ABC system, periplasmatic
   ATP [cytosol] + H2O [cytosol] + L-methionine-R-sulfoxide [periplasm] -> ADP [cytosol] + H+ [cytosol] + L-methionine-R-sulfoxide [cytosol] + phosphate [cytosol]

740. L-Methionine Sulfoxide diffusion extracellular to periplasm
   L-Methionine Sulfoxide [extracellular space] <-> L-Methionine Sulfoxide [periplasm]

741. L-methionine S-oxide transport via ABC system, periplasmatic
   ATP [cytosol] + H2O [cytosol] + L-Methionine Sulfoxide [periplasm] -> ADP [cytosol] + H+ [cytosol] + L-Methionine Sulfoxide [cytosol] + phosphate [cytosol]

742. D-Methionine diffusion extracellular to periplasm
   D-Methionine [extracellular space] <-> D-Methionine [periplasm]

743. D-methionine transport via ABC system, periplasmatic
   ATP [cytosol] + H2O [cytosol] + D-Methionine [periplasm] -> ADP [cytosol] + H+ [cytosol] + D-Methionine [cytosol] + phosphate [cytosol]

744. L-methionine diffusion extracellular to periplasm
   L-methionine [extracellular space] <-> L-methionine [periplasm]

745. L-methionine transport via ABC system, periplasmatic
   ATP [cytosol] + H2O [cytosol] + L-methionine [periplasm] -> ADP [cytosol] + H+ [cytosol] + L-methionine [cytosol] + phosphate [cytosol]

746. magnesium diffusion extracellular to periplasm
   magnesium [extracellular space] <-> magnesium [periplasm]

747. magnesium transport via ABC system, periplasmatic
   ATP [cytosol] + H2O [cytosol] + magnesium [periplasm] -> ADP [cytosol] + H+ [cytosol] + magnesium [cytosol] + phosphate [cytosol]

748. magnesium transport in/out via permease (no H+), periplasmatic
   magnesium [cytosol] <-> magnesium [periplasm]

749. Misonidazole Glucuronide diffusion extracellular to periplasm
   Misonidazole Glucuronide [extracellular space] <-> Misonidazole Glucuronide [periplasm]

750. Glucuronate transport in via proton symport Misonidazole Glucuronide, periplasmatic
   H+ [periplasm] + Misonidazole Glucuronide [periplasm] -> H+ [cytosol] + Misonidazole Glucuronide [cytosol]

751. beta-glucuronidase reaction product export Misonidazole, periplasmatic
   Misonidazole [cytosol] -> Misonidazole [periplasm]

752. Misonidazole diffusion extracellular to periplasm
   Misonidazole [extracellular space] <-> Misonidazole [periplasm]

753. Menaquinone Secretion/ Uptake (Menaquinone 8), periplasmatic
   Menaquinone 8 [cytosol] <-> Menaquinone 8 [periplasm]

754. Menaquinone 8 diffusion extracellular to periplasm
   Menaquinone 8 [extracellular space] <-> Menaquinone 8 [periplasm]

755. Mn2+ diffusion extracellular to periplasm
   Mn2+ [extracellular space] <-> Mn2+ [periplasm]

756. manganese transport via ABC system, periplasmatic
   ATP [cytosol] + H2O [cytosol] + Mn2+ [periplasm] -> ADP [cytosol] + H+ [cytosol] + Mn2+ [cytosol] + phosphate [cytosol]

757. manganese transport in via proton symport, periplasmatic
   H+ [periplasm] + Mn2+ [periplasm] -> H+ [cytosol] + Mn2+ [cytosol]

758. D-Mannitol diffusion extracellular to periplasm
   D-Mannitol [extracellular space] <-> D-Mannitol [periplasm]

759. mannitol transport via PEP:Pyr PTS, periplasmatic
   D-Mannitol [periplasm] + Phosphoenolpyruvate [cytosol] -> D-Mannitol 1-phosphate [cytosol] + Pyruvate [cytosol]

760. 3-(n-Morpholino)Propanesulfonic Acid diffusion extracellular to periplasm
   3-(n-Morpholino)Propanesulfonic Acid [extracellular space] <-> 3-(n-Morpholino)Propanesulfonic Acid [periplasm]

761. MOPS transport via ABC system, periplasmatic
   ATP [cytosol] + H2O [cytosol] + 3-(n-Morpholino)Propanesulfonic Acid [periplasm] -> ADP [cytosol] + H+ [cytosol] + 3-(n-Morpholino)Propanesulfonic Acid [cytosol] + phosphate [cytosol]

762. Menaquinone 7 secretion, periplasmatic
   Menaquinone 7 [cytosol] -> Menaquinone 7 [periplasm]

763. Menaquinone 7 diffusion extracellular to periplasm
   Menaquinone 7 [extracellular space] <-> Menaquinone 7 [periplasm]

764. Morphine 3-Glucuronide diffusion extracellular to periplasm
   Morphine 3-Glucuronide [extracellular space] <-> Morphine 3-Glucuronide [periplasm]

765. Glucuronate transport in via proton symport Morphine 3-Glucuronide, periplasmatic
   H+ [periplasm] + Morphine 3-Glucuronide [periplasm] -> H+ [cytosol] + Morphine 3-Glucuronide [cytosol]

766. Morphine 6-Glucuronide diffusion extracellular to periplasm
   Morphine 6-Glucuronide [extracellular space] <-> Morphine 6-Glucuronide [periplasm]

767. Glucuronate transport in via proton symport Morphine 6-Glucuronide, periplasmatic
   H+ [periplasm] + Morphine 6-Glucuronide [periplasm] -> H+ [cytosol] + Morphine 6-Glucuronide [cytosol]

768. beta-glucuronidase reaction product export Morphine, periplasmatic
   Morphine [cytosol] -> Morphine [periplasm]

769. Morphine diffusion extracellular to periplasm
   Morphine [extracellular space] <-> Morphine [periplasm]

770. methanesulfonate diffusion extracellular to periplasm
   methanesulfonate [extracellular space] <-> methanesulfonate [periplasm]

771. methanesulfonate transport via ABC system (periplasm), periplasmatic
   ATP [cytosol] + H2O [cytosol] + methanesulfonate [periplasm] -> ADP [cytosol] + H+ [cytosol] + methanesulfonate [cytosol] + phosphate [cytosol]

772. Transport of Thf, Extracellular , periplasmatic
   5-Methyltetrahydrofolate [cytosol] -> 5-Methyltetrahydrofolate [periplasm]

773. Metronidazole Beta-D-Glucuronide diffusion extracellular to periplasm
   Metronidazole Beta-D-Glucuronide [extracellular space] <-> Metronidazole Beta-D-Glucuronide [periplasm]

774. Glucuronate transport in via proton symport Metronidazole Beta-D-Glucuronide, periplasmatic
   H+ [periplasm] + Metronidazole Beta-D-Glucuronide [periplasm] -> H+ [cytosol] + Metronidazole Beta-D-Glucuronide [cytosol]

775. beta-glucuronidase reaction product export Metronidazole, periplasmatic
   Metronidazole [cytosol] -> Metronidazole [periplasm]

776. Metronidazole diffusion extracellular to periplasm
   Metronidazole [extracellular space] <-> Metronidazole [periplasm]

777. Sodium diffusion extracellular to periplasm
   Sodium [extracellular space] <-> Sodium [periplasm]

778. Nicotinic acid transport by proton symport reversible, periplasmatic
   H+ [cytosol] + Nicotinate [cytosol] <-> H+ [periplasm] + Nicotinate [periplasm]

779. Nicotinate diffusion extracellular to periplasm
   Nicotinate [extracellular space] <-> Nicotinate [periplasm]

780. Sodium Proton Antiporter (H:Na Is 1:1), periplasmatic
   H+ [periplasm] + Sodium [cytosol] <-> H+ [cytosol] + Sodium [periplasm]

781. Nicotinamide transport by proton symport reversible, periplasmatic
   H+ [cytosol] + Nicotinamide [cytosol] <-> H+ [periplasm] + Nicotinamide [periplasm]

782. Nicotinamide diffusion extracellular to periplasm
   Nicotinamide [extracellular space] <-> Nicotinamide [periplasm]

783. Transport of Ammonium ion, periplasmatic
   Ammonium [periplasm] <-> Ammonium [cytosol]

784. Ammonium diffusion extracellular to periplasm
   Ammonium [extracellular space] <-> Ammonium [periplasm]

785. NMN diffusion extracellular to periplasm
   NMN [extracellular space] <-> NMN [periplasm]

786. NMN permease, periplasmatic
   NMN [periplasm] -> NMN [cytosol]

787. Nitrite diffusion extracellular to periplasm
   Nitrite [extracellular space] <-> Nitrite [periplasm]

788. nitrite transport in via proton symport, irreversible, periplasmatic
   H+ [periplasm] + Nitrite [periplasm] -> H+ [cytosol] + Nitrite [cytosol]

789. nitrate transport in via nitrite antiport, periplasmatic
   Nitrite [cytosol] + Nitrate [periplasm] -> Nitrite [periplasm] + Nitrate [cytosol]

790. Nitrate diffusion extracellular to periplasm
   Nitrate [extracellular space] <-> Nitrate [periplasm]

791. nitrate transport via ABC system, periplasmatic, EC 3.6.3.26
   ATP [cytosol] + H2O [cytosol] + Nitrate [periplasm] -> ADP [cytosol] + H+ [cytosol] + Nitrate [cytosol] + phosphate [cytosol]

792. nitrate transport in via proton symport, periplasmatic
   H+ [periplasm] + Nitrate [periplasm] -> H+ [cytosol] + Nitrate [cytosol]

793. Nisoldipine (M5) Glucuronide diffusion extracellular to periplasm
   Nisoldipine (M5) Glucuronide [extracellular space] <-> Nisoldipine (M5) Glucuronide [periplasm]

794. Glucuronate transport in via proton symport Nisoldipine (M5) Glucuronide, periplasmatic
   H+ [periplasm] + Nisoldipine (M5) Glucuronide [periplasm] -> H+ [cytosol] + Nisoldipine (M5) Glucuronide [cytosol]

795. beta-glucuronidase reaction product export Nisoldipine (M5), periplasmatic
   Nisoldipine (M5) [cytosol] -> Nisoldipine (M5) [periplasm]

796. Nisoldipine (M5) diffusion extracellular to periplasm
   Nisoldipine (M5) [extracellular space] <-> Nisoldipine (M5) [periplasm]

797. Norverapamil Glucuronide diffusion extracellular to periplasm
   Norverapamil Glucuronide [extracellular space] <-> Norverapamil Glucuronide [periplasm]

798. Glucuronate transport in via proton symport Norverapamil Glucuronide, periplasmatic
   H+ [periplasm] + Norverapamil Glucuronide [periplasm] -> H+ [cytosol] + Norverapamil Glucuronide [cytosol]

799. Norverapamil diffusion extracellular to periplasm
   Norverapamil [extracellular space] <-> Norverapamil [periplasm]

800. N-Hydroxylated Phenacetin Glucuronide diffusion extracellular to periplasm
   N-Hydroxylated Phenacetin Glucuronide [extracellular space] <-> N-Hydroxylated Phenacetin Glucuronide [periplasm]

801. Glucuronate transport in via proton symport N-Hydroxylated Phenacetin Glucuronide, periplasmatic
   N-Hydroxylated Phenacetin Glucuronide [periplasm] + H+ [periplasm] -> N-Hydroxylated Phenacetin Glucuronide [cytosol] + H+ [cytosol]

802. beta-glucuronidase reaction product export N-Hydroxylated Phenacetin, periplasmatic
   N-Hydroxylated Phenacetin [cytosol] -> N-Hydroxylated Phenacetin [periplasm]

803. N-Hydroxylated Phenacetin diffusion extracellular to periplasm
   N-Hydroxylated Phenacetin [extracellular space] <-> N-Hydroxylated Phenacetin [periplasm]

804. O2 transport in via diffusion, periplasmatic
   O2 [periplasm] -> O2 [cytosol]

805. O2 diffusion extracellular to periplasm
   O2 [extracellular space] <-> O2 [periplasm]

806. octadecanoate (n-C18:0) diffusion extracellular to periplasm
   octadecanoate (n-C18:0) [extracellular space] <-> octadecanoate (n-C18:0) [periplasm]

807. Octadecanoate transport via proton symport, periplasmatic
   H+ [periplasm] + octadecanoate (n-C18:0) [periplasm] -> H+ [cytosol] + octadecanoate (n-C18:0) [cytosol]

808. O-Desmethylepigalantamine Glucuronide diffusion extracellular to periplasm
   O-Desmethylepigalantamine Glucuronide [extracellular space] <-> O-Desmethylepigalantamine Glucuronide [periplasm]

809. Glucuronate transport in via proton symport O-Desmethylepigalantamine Glucuronide, periplasmatic
   H+ [periplasm] + O-Desmethylepigalantamine Glucuronide [periplasm] -> H+ [cytosol] + O-Desmethylepigalantamine Glucuronide [cytosol]

810. beta-glucuronidase reaction product export O-Desmethylepigalantamine, periplasmatic
   O-Desmethylepigalantamine [cytosol] -> O-Desmethylepigalantamine [periplasm]

811. O-Desmethylepigalantamine diffusion extracellular to periplasm
   O-Desmethylepigalantamine [extracellular space] <-> O-Desmethylepigalantamine [periplasm]

812. O-Desmethylgalantamine Glucuronide diffusion extracellular to periplasm
   O-Desmethylgalantamine Glucuronide [extracellular space] <-> O-Desmethylgalantamine Glucuronide [periplasm]

813. Glucuronate transport in via proton symport O-Desmethylgalantamine Glucuronide, periplasmatic
   H+ [periplasm] + O-Desmethylgalantamine Glucuronide [periplasm] -> H+ [cytosol] + O-Desmethylgalantamine Glucuronide [cytosol]

814. beta-glucuronidase reaction product export O-Desmethylgalantamine, periplasmatic
   O-Desmethylgalantamine [cytosol] -> O-Desmethylgalantamine [periplasm]

815. O-Desmethylgalantamine diffusion extracellular to periplasm
   O-Desmethylgalantamine [extracellular space] <-> O-Desmethylgalantamine [periplasm]

816. Etravarine Monohydroxylated Glucuronide (M7) diffusion extracellular to periplasm
   Etravarine Monohydroxylated Glucuronide (M7) [extracellular space] <-> Etravarine Monohydroxylated Glucuronide (M7) [periplasm]

817. Glucuronate transport in via proton symport Etravarine Monohydroxylated Glucuronide (M7), periplasmatic
   H+ [periplasm] + Etravarine Monohydroxylated Glucuronide (M7) [periplasm] -> H+ [cytosol] + Etravarine Monohydroxylated Glucuronide (M7) [cytosol]

818. beta-glucuronidase reaction product export Etravarine Monohydroxylated (M1  M2  M3), periplasmatic
   Etravarine Monohydroxylated (M1, M2, M3) [cytosol] -> Etravarine Monohydroxylated (M1, M2, M3) [periplasm]

819. Etravarine Monohydroxylated (M1, M2, M3) diffusion extracellular to periplasm
   Etravarine Monohydroxylated (M1, M2, M3) [extracellular space] <-> Etravarine Monohydroxylated (M1, M2, M3) [periplasm]

820. Phenobarbital O-Glucuronide diffusion extracellular to periplasm
   Phenobarbital O-Glucuronide [extracellular space] <-> Phenobarbital O-Glucuronide [periplasm]

821. Glucuronate transport in via proton symport Phenobarbital O-Glucuronide, periplasmatic
   H+ [periplasm] + Phenobarbital O-Glucuronide [periplasm] -> H+ [cytosol] + Phenobarbital O-Glucuronide [cytosol]

822. beta-glucuronidase reaction product export P-Hydroxyphenobarbital, periplasmatic
   P-Hydroxyphenobarbital [cytosol] -> P-Hydroxyphenobarbital [periplasm]

823. P-Hydroxyphenobarbital diffusion extracellular to periplasm
   P-Hydroxyphenobarbital [extracellular space] <-> P-Hydroxyphenobarbital [periplasm]

824. Oxalate secretion by diffusion, periplasmatic
   oxalate(2-) [cytosol] -> oxalate(2-) [periplasm]

825. oxalate(2-) diffusion extracellular to periplasm
   oxalate(2-) [extracellular space] <-> oxalate(2-) [periplasm]

826. phenylacetate diffusion extracellular to periplasm
   phenylacetate [extracellular space] <-> phenylacetate [periplasm]

827. phenylacetate transport in via proton symporter, periplasmatic
   H+ [periplasm] + phenylacetate [periplasm] <-> H+ [cytosol] + phenylacetate [cytosol]

828. Lead diffusion extracellular to periplasm
   Lead [extracellular space] <-> Lead [periplasm]

829. Lead (Pb+2) ABC transporter, periplasmatic
   ATP [cytosol] + H2O [cytosol] + Lead [cytosol] -> ADP [cytosol] + H+ [cytosol] + Lead [periplasm] + phosphate [cytosol]

830. p-Cresol diffusion extracellular to periplasm
   p-Cresol [extracellular space] <-> p-Cresol [periplasm]

831. p-cresol transport via proton symport, periplasmatic
   H+ [periplasm] + p-Cresol [periplasm] <-> H+ [cytosol] + p-Cresol [cytosol]

832. Protoheme diffusion extracellular to periplasm
   Protoheme [extracellular space] <-> Protoheme [periplasm]

833. Heme transport via ABC system, periplasmatic
   ATP [cytosol] + H2O [cytosol] + Protoheme [periplasm] -> ADP [cytosol] + H+ [cytosol] + Protoheme [cytosol] + phosphate [cytosol]

834. L-phenylalanine diffusion extracellular to periplasm
   L-phenylalanine [extracellular space] <-> L-phenylalanine [periplasm]

835. L-phenylalanine transport via proton symport, periplasmatic
   H+ [periplasm] + L-phenylalanine [periplasm] -> H+ [cytosol] + L-phenylalanine [cytosol]

836. Transport of L-Phenylalanine  via Diffusion, periplasmatic
   L-phenylalanine [periplasm] <-> L-phenylalanine [cytosol]

837. 3-(3-Hydroxyphenyl)Propionate Glucuronide diffusion extracellular to periplasm
   3-(3-Hydroxyphenyl)Propionate Glucuronide [extracellular space] <-> 3-(3-Hydroxyphenyl)Propionate Glucuronide [periplasm]

838. Glucuronate transport in via proton symport 3-(3-Hydroxyphenyl)Propionate Glucuronide, periplasmatic
   H+ [periplasm] + 3-(3-Hydroxyphenyl)Propionate Glucuronide [periplasm] -> H+ [cytosol] + 3-(3-Hydroxyphenyl)Propionate Glucuronide [cytosol]

839. beta-glucuronidase reaction product export 3-(3-hydroxyphenyl)propionate, periplasmatic
   p-hydroxyphenylpropionic acid [cytosol] -> p-hydroxyphenylpropionic acid [periplasm]

840. p-hydroxyphenylpropionic acid diffusion extracellular to periplasm
   p-hydroxyphenylpropionic acid [extracellular space] <-> p-hydroxyphenylpropionic acid [periplasm]

841. Phenacetin Glucuronide diffusion extracellular to periplasm
   Phenacetin Glucuronide [extracellular space] <-> Phenacetin Glucuronide [periplasm]

842. Glucuronate transport in via proton symport Phenacetin Glucuronide, periplasmatic
   H+ [periplasm] + Phenacetin Glucuronide [periplasm] -> H+ [cytosol] + Phenacetin Glucuronide [cytosol]

843. Pimelate diffusion extracellular to periplasm
   Pimelate [extracellular space] <-> Pimelate [periplasm]

844. pimelate transport via diffusion, reversible, periplasmatic
   Pimelate [periplasm] <-> Pimelate [cytosol]

845. phosphate transport via ABC system, periplasmatic
   ATP [cytosol] + H2O [cytosol] + phosphate [periplasm] -> ADP [cytosol] + H+ [cytosol] + 2 phosphate [cytosol]

846. PIt6b irreversible, periplasmatic
   H+ [periplasm] + phosphate [periplasm] -> H+ [cytosol] + phosphate [cytosol]

847. PIt7ir, periplasmatic
   3 Sodium [periplasm] + phosphate [periplasm] -> 3 Sodium [cytosol] + phosphate [cytosol]

848. hydrogenphosphate diffusion extracellular to periplasm
   phosphate [extracellular space] <-> phosphate [periplasm]

849. (R)-Pantothenate diffusion extracellular to periplasm
   (R)-Pantothenate [extracellular space] <-> (R)-Pantothenate [periplasm]

850. Pantothenate sodium symporter, periplasmatic
   Sodium [periplasm] + (R)-Pantothenate [periplasm] -> Sodium [cytosol] + (R)-Pantothenate [cytosol]

851. Propionate transport via proton symport reversible, periplasmatic
   H+ [cytosol] + Propionate [cytosol] <-> H+ [periplasm] + Propionate [periplasm]

852. propionate diffusion extracellular to periplasm
   Propionate [extracellular space] <-> Propionate [periplasm]

853. Diphosphate exporter, periplasmatic
   Diphosphate [cytosol] -> Diphosphate [periplasm]

854. Diphosphate diffusion extracellular to periplasm
   Diphosphate [extracellular space] <-> Diphosphate [periplasm]

855. Phenylpropanoate diffusion extracellular to periplasm
   Phenylpropanoate [extracellular space] <-> Phenylpropanoate [periplasm]

856. 3-phenylpropionate transport via proton symport, reversible, periplasmatic
   H+ [periplasm] + Phenylpropanoate [periplasm] <-> H+ [cytosol] + Phenylpropanoate [cytosol]

857. Probenecid Acyl Beta-D-Glucuronide diffusion extracellular to periplasm
   Probenecid Acyl Beta-D-Glucuronide [extracellular space] <-> Probenecid Acyl Beta-D-Glucuronide [periplasm]

858. Glucuronate transport in via proton symport Probenecid Acyl Beta-D-Glucuronide, periplasmatic
   H+ [periplasm] + Probenecid Acyl Beta-D-Glucuronide [periplasm] -> H+ [cytosol] + Probenecid Acyl Beta-D-Glucuronide [cytosol]

859. beta-glucuronidase reaction product export Probenecid, periplasmatic
   Probenecid [cytosol] -> Probenecid [periplasm]

860. Probenecid diffusion extracellular to periplasm
   Probenecid [extracellular space] <-> Probenecid [periplasm]

861. Prontosil Glucuronide diffusion extracellular to periplasm
   Prontosil Glucuronide [extracellular space] <-> Prontosil Glucuronide [periplasm]

862. Glucuronate transport in via proton symport Prontosil Glucuronide, periplasmatic
   H+ [periplasm] + Prontosil Glucuronide [periplasm] -> H+ [cytosol] + Prontosil Glucuronide [cytosol]

863. beta-glucuronidase reaction product export Prontosil, periplasmatic
   Prontosil [cytosol] -> Prontosil [periplasm]

864. Prontosil diffusion extracellular to periplasm
   Prontosil [extracellular space] <-> Prontosil [periplasm]

865. Propranolol Glucuronide diffusion extracellular to periplasm
   Propranolol Glucuronide [extracellular space] <-> Propranolol Glucuronide [periplasm]

866. Glucuronate transport in via proton symport Propranolol Glucuronide, periplasmatic
   H+ [periplasm] + Propranolol Glucuronide [periplasm] -> H+ [cytosol] + Propranolol Glucuronide [cytosol]

867. beta-glucuronidase reaction product export Propranolol, periplasmatic
   Propranolol [cytosol] -> Propranolol [periplasm]

868. Propranolol diffusion extracellular to periplasm
   Propranolol [extracellular space] <-> Propranolol [periplasm]

869. L-proline diffusion extracellular to periplasm
   L-proline [extracellular space] <-> L-proline [periplasm]

870. Transport of Proline via Pat4, periplasmatic
   L-proline [periplasm] <-> L-proline [cytosol]

871. L-proline transport via ABC system, periplasmatic
   ATP [cytosol] + H2O [cytosol] + L-proline [periplasm] -> ADP [cytosol] + H+ [cytosol] + phosphate [cytosol] + L-proline [cytosol]

872. L proline transport in via proton symport, periplasmatic
   H+ [periplasm] + L-proline [periplasm] -> H+ [cytosol] + L-proline [cytosol]

873. Na+/Proline-L Symporter, periplasmatic
   Sodium [periplasm] + L-proline [periplasm] -> Sodium [cytosol] + L-proline [cytosol]

874. Paroxetine Mii Glucuronide diffusion extracellular to periplasm
   Paroxetine Mii Glucuronide [extracellular space] <-> Paroxetine Mii Glucuronide [periplasm]

875. Glucuronate transport in via proton symport Paroxetine Mii Glucuronide, periplasmatic
   H+ [periplasm] + Paroxetine Mii Glucuronide [periplasm] -> H+ [cytosol] + Paroxetine Mii Glucuronide [cytosol]

876. beta-glucuronidase reaction product export Paroxetine Mii, periplasmatic
   Paroxetine Mii [cytosol] -> Paroxetine Mii [periplasm]

877. Paroxetine Mii diffusion extracellular to periplasm
   Paroxetine Mii [extracellular space] <-> Paroxetine Mii [periplasm]

878. Paroxetine Mi Glucuronide diffusion extracellular to periplasm
   Paroxetine Mi Glucuronide [extracellular space] <-> Paroxetine Mi Glucuronide [periplasm]

879. Glucuronate transport in via proton symport Paroxetine Mi Glucuronide, periplasmatic
   H+ [periplasm] + Paroxetine Mi Glucuronide [periplasm] -> H+ [cytosol] + Paroxetine Mi Glucuronide [cytosol]

880. beta-glucuronidase reaction product export Paroxetine Mi, periplasmatic
   Paroxetine Mi [cytosol] -> Paroxetine Mi [periplasm]

881. Paroxetine Mi diffusion extracellular to periplasm
   Paroxetine Mi [extracellular space] <-> Paroxetine Mi [periplasm]

882. pitavastatin-glucuronide diffusion extracellular to periplasm
   pitavastatin-glucuronide [extracellular space] <-> pitavastatin-glucuronide [periplasm]

883. Glucuronate transport in via proton symport pitavastatin-glucuronide, periplasmatic
   H+ [periplasm] + pitavastatin-glucuronide [periplasm] -> H+ [cytosol] + pitavastatin-glucuronide [cytosol]

884. beta-glucuronidase reaction product export pitavastatin, periplasmatic
   pitavastatin [cytosol] -> pitavastatin [periplasm]

885. pitavastatin diffusion extracellular to periplasm
   pitavastatin [extracellular space] <-> pitavastatin [periplasm]

886. pravastatin glucuronide diffusion extracellular to periplasm
   pravastatin glucuronide [extracellular space] <-> pravastatin glucuronide [periplasm]

887. Glucuronate transport in via proton symport pravastatin glucuronide, periplasmatic
   H+ [periplasm] + pravastatin glucuronide [periplasm] -> H+ [cytosol] + pravastatin glucuronide [cytosol]

888. beta-glucuronidase reaction product export pravastatin, periplasmatic
   pravastatin [cytosol] -> pravastatin [periplasm]

889. pravastatin diffusion extracellular to periplasm
   pravastatin [extracellular space] <-> pravastatin [periplasm]

890. Pyridoxamine diffusion extracellular to periplasm
   Pyridoxamine [extracellular space] <-> Pyridoxamine [periplasm]

891. Pyridoxamine transport via ECF transporter, periplasmatic
   ATP [cytosol] + H2O [cytosol] + Pyridoxamine [periplasm] -> ADP [cytosol] + H+ [cytosol] + phosphate [cytosol] + Pyridoxamine [cytosol]

892. Pyridoxine diffusion extracellular to periplasm
   Pyridoxine [extracellular space] <-> Pyridoxine [periplasm]

893. Pyridoxine transport via ECF transporter, periplasmatic
   ATP [cytosol] + H2O [cytosol] + Pyridoxine [periplasm] -> ADP [cytosol] + H+ [cytosol] + phosphate [cytosol] + Pyridoxine [cytosol]

894. Pyridoxal diffusion extracellular to periplasm
   Pyridoxal [extracellular space] <-> Pyridoxal [periplasm]

895. Pyridoxal transport via ECF transporter, periplasmatic
   ATP [cytosol] + H2O [cytosol] + Pyridoxal [periplasm] -> ADP [cytosol] + H+ [cytosol] + phosphate [cytosol] + Pyridoxal [cytosol]

896. Lactam N-Glucuronide Of R406 diffusion extracellular to periplasm
   Lactam N-Glucuronide Of R406 [extracellular space] <-> Lactam N-Glucuronide Of R406 [periplasm]

897. Glucuronate transport in via proton symport Lactam N-Glucuronide Of R406, periplasmatic
   H+ [periplasm] + Lactam N-Glucuronide Of R406 [periplasm] -> H+ [cytosol] + Lactam N-Glucuronide Of R406 [cytosol]

898. beta-glucuronidase reaction product export R406, periplasmatic
   R406 [cytosol] -> R406 [periplasm]

899. R406 diffusion extracellular to periplasm
   R406 [extracellular space] <-> R406 [periplasm]

900. Glucuronide R529 diffusion extracellular to periplasm
   Glucuronide R529 [extracellular space] <-> Glucuronide R529 [periplasm]

901. Glucuronate transport in via proton symport Glucuronide R529, periplasmatic
   H+ [periplasm] + Glucuronide R529 [periplasm] -> H+ [cytosol] + Glucuronide R529 [cytosol]

902. beta-glucuronidase reaction product export R529, periplasmatic
   R529 [cytosol] -> R529 [periplasm]

903. R529 diffusion extracellular to periplasm
   R529 [extracellular space] <-> R529 [periplasm]

904. R788 (Fostamatinib) diffusion extracellular to periplasm
   R788 (Fostamatinib) [extracellular space] <-> R788 (Fostamatinib) [periplasm]

905. regorafenib-N-?î?Ö-glucuronide diffusion extracellular to periplasm
   regorafenib-N-ß-glucuronide [extracellular space] <-> regorafenib-N-ß-glucuronide [periplasm]

906. Glucuronate transport in via proton symport regorafenib-glucuronide, periplasmatic
   H+ [periplasm] + regorafenib-N-ß-glucuronide [periplasm] -> H+ [cytosol] + regorafenib-N-ß-glucuronide [cytosol]

907. beta-glucuronidase reaction product export regorafenib, periplasmatic
   Regorafenib [cytosol] -> Regorafenib [periplasm]

908. Regorafenib diffusion extracellular to periplasm
   Regorafenib [extracellular space] <-> Regorafenib [periplasm]

909. Repaglinide Acyl-Beta-D-Glucuronide diffusion extracellular to periplasm
   Repaglinide Acyl-Beta-D-Glucuronide [extracellular space] <-> Repaglinide Acyl-Beta-D-Glucuronide [periplasm]

910. Glucuronate transport in via proton symport Repaglinide Acyl-Beta-D-Glucuronide, periplasmatic
   H+ [periplasm] + Repaglinide Acyl-Beta-D-Glucuronide [periplasm] -> H+ [cytosol] + Repaglinide Acyl-Beta-D-Glucuronide [cytosol]

911. beta-glucuronidase reaction product export Repaglinide, periplasmatic
   Repaglinide [cytosol] -> Repaglinide [periplasm]

912. Repaglinide diffusion extracellular to periplasm
   Repaglinide [extracellular space] <-> Repaglinide [periplasm]

913. Riboflavin diffusion extracellular to periplasm
   Riboflavin [extracellular space] <-> Riboflavin [periplasm]

914. riboflavin transport in via proton symport reversible, periplasmatic
   H+ [periplasm] + Riboflavin [periplasm] <-> H+ [cytosol] + Riboflavin [cytosol]

915. D-ribose diffusion extracellular to periplasm
   D-ribose [extracellular space] <-> D-ribose [periplasm]

916. D-ribose transport via ABC system, periplasmatic, EC 3.6.3.17
   ATP [cytosol] + H2O [cytosol] + D-ribose [periplasm] -> ADP [cytosol] + H+ [cytosol] + phosphate [cytosol] + D-ribose [cytosol]

917. D-ribose transport out via ABC system, periplasmatic
   ATP [cytosol] + H2O [cytosol] + D-ribose [cytosol] -> ADP [cytosol] + H+ [cytosol] + phosphate [cytosol] + D-ribose [periplasm]

918. L-Rhamnose diffusion extracellular to periplasm
   L-Rhamnose [extracellular space] <-> L-Rhamnose [periplasm]

919. L-rhamnose transport via proton symport, periplasmatic
   H+ [periplasm] + L-Rhamnose [periplasm] <-> H+ [cytosol] + L-Rhamnose [cytosol]

920. SKF 104557 Carbamyl Glucuronide diffusion extracellular to periplasm
   SKF 104557 Carbamyl Glucuronide [extracellular space] <-> SKF 104557 Carbamyl Glucuronide [periplasm]

921. Glucuronate transport in via proton symport SKF 104557 Carbamyl Glucuronide, periplasmatic
   H+ [periplasm] + SKF 104557 Carbamyl Glucuronide [periplasm] -> H+ [cytosol] + SKF 104557 Carbamyl Glucuronide [cytosol]

922. beta-glucuronidase reaction product export SKF 104557  (N-Despropyl Ropinirole), periplasmatic
   SKF 104557 (N-Despropyl Ropinirole) [cytosol] -> SKF 104557 (N-Despropyl Ropinirole) [periplasm]

923. SKF 104557  (N-Despropyl Ropinirole) diffusion extracellular to periplasm
   SKF 104557 (N-Despropyl Ropinirole) [extracellular space] <-> SKF 104557 (N-Despropyl Ropinirole) [periplasm]